One subsystem of SRR9220617.asm1 (Gibbons-Lab/2021_microbiome_course_data), a genome-scale metabolic model of an organism or community that the file does not name: 18 reactions and 32 genes.
The model file names no subsystems; reactions are grouped by the subsystem or pathway that their identifiers have in BiGG, VMH, KEGG or MetaCyc, so a group may be only a fragment of its pathway.

- Aminoacetone + H+ + Nicotinamide adenine dinucleotide - reduced ⇌ 1-Aminopropan-2-ol + Nicotinamide adenine dinucleotide in the cytosol. Aminopropanol dehydrogenase reversible (EC 1.1.1.75, 2.3.1.37), encoded by k141_87_116.
- L-Aspartate + ATP ⇌ 4-Phospho-L-aspartate + ADP in the cytosol. Aspartate kinase (EC 2.7.2.4), encoded by k141_188_20 or k141_86_169 or k141_87_109.
- L-Aspartate 4-semialdehyde + Nicotinamide adenine dinucleotide phosphate + Phosphate ⇌ 4-Phospho-L-aspartate + H+ + Nicotinamide adenine dinucleotide phosphate - reduced in the cytosol. Aspartate-semialdehyde dehydrogenase (EC 1.2.1.11), encoded by k141_139_156 or k141_69_118.
- L-Allo-threonine + Nicotinamide adenine dinucleotide phosphate ⇌ L-2-Amino-3-oxobutanoate + H+ + Nicotinamide adenine dinucleotide phosphate - reduced in the cytosol. L-allo-threonine dehydrogenase (EC 1.1.1.381), encoded by k141_121_8.
- L-Homoserine + Nicotinamide adenine dinucleotide phosphate ⇌ L-Aspartate 4-semialdehyde + H+ + Nicotinamide adenine dinucleotide phosphate - reduced in the cytosol. Homoserine dehydrogenase (NADPH) (EC 1.1.1.3), encoded by k141_86_169 or k141_87_109.
- L-Aspartate 4-semialdehyde + Pyruvate → 2,3-Dihydrodipicolinate + 2 H2O + H+ in the cytosol. Dihydrodipicolinate synthase, encoded by k141_139_30 or k141_30_12.
- 2,3-Dihydrodipicolinate + H+ + Nicotinamide adenine dinucleotide phosphate - reduced → Nicotinamide adenine dinucleotide phosphate + 2,3,4,5-Tetrahydrodipicolinate in the cytosol. Dihydrodipicolinate reductase (NADPH) (EC 1.3.1.26), encoded by k141_86_197.
- H2O + Succinyl-CoA + 2,3,4,5-Tetrahydrodipicolinate → Coenzyme A + N-Succinyl-2-L-amino-6-oxoheptanedioate in the cytosol. Tetrahydrodipicolinate succinylase (EC 2.3.1.117), encoded by k141_134_35 or k141_86_327.
- 2-Oxoglutarate + N-Succinyl-LL-2,6-diaminoheptanedioate ⇌ L-Glutamate + N-Succinyl-2-L-amino-6-oxoheptanedioate in the cytosol. Succinyldiaminopimelate transaminase (EC 2.6.1.17), encoded by k141_139_110 or k141_165_337 or k141_212_109 or k141_51_137 or k141_52_52 or k141_69_192 or k141_98_188.
- ATP + L-Homoserine → ADP + H+ + O-Phospho-L-homoserine in the cytosol. Homoserine kinase (EC 2.7.1.39), encoded by k141_86_170.
- H2O + O-Phospho-L-homoserine → Phosphate + L-Threonine in the cytosol. Threonine synthase (EC 4.2.3.1), encoded by k141_86_171.
- L-Threonine → Acetaldehyde + Glycine in the cytosol. Threonine aldolase (EC 4.1.2.48, 4.1.2.5), encoded by k141_0_103 or k141_212_75.
- H2O + L-Threonine O-3-phosphate → Phosphate + L-Threonine in the periplasm. Phospho-L-threonine phosphatase (periplasmic) (EC 3.1.3), encoded by k141_134_111 or k141_188_50.
- H2O + N-Succinyl-LL-2,6-diaminoheptanedioate → LL-2,6-Diaminoheptanedioate + Succinate in the cytosol. Succinyl-diaminopimelate desuccinylase (EC 3.5.1.18), encoded by k141_139_37 or k141_165_113.
- LL-2,6-Diaminoheptanedioate ⇌ Meso-2,6-Diaminoheptanedioate in the cytosol. Diaminopimelate epimerase (EC 5.1.1.7), encoded by k141_26_39.
- Meso-2,6-Diaminoheptanedioate + H+ → CO2 + L-Lysine in the cytosol. Diaminopimelate decarboxylase (EC 4.1.1.20), encoded by k141_165_162.
- H+ + L-Lysine → 1,5-Diaminopentane + CO2 in the cytosol. Lysine decarboxylase (EC 4.1.1.18), encoded by k141_188_108 or k141_188_123 or k141_86_348.
- L-Allo-threonine → Acetaldehyde + Glycine in the cytosol. L-allo-Threonine Aldolase, encoded by k141_0_103 or k141_212_75.

Genes: k141_87_116, k141_139_156, k141_69_118, k141_188_20, k141_86_169, k141_87_109, k141_121_8, k141_165_162, k141_26_39, k141_86_197, k141_139_30, k141_30_12, k141_86_170, k141_188_108, k141_188_123, k141_86_348, k141_134_111, k141_188_50, k141_139_37, k141_165_113, k141_139_110, k141_165_337, k141_212_109, k141_51_137, k141_52_52, k141_69_192, k141_98_188, k141_134_35, k141_86_327, k141_0_103, k141_212_75, k141_86_171

Subsystem: Threonine and Lysine Metabolism